One subsystem of Oscillatoria-nigro-viridis (paromita98/RECONSTRUCTION-OF-GENOME-SCALE-METABOLIC-MODEL), a genome-scale metabolic model of an organism or community that the file does not name: 8 reactions and 2 genes.

reaction | equation | compartment | EC | gene rule | PMID
D-glucose-6-phosphate aldose-ketose-isomerase | D-glucose-6-phosphate <-> D-fructose-6-phosphate | cytosol | 5.3.1.9 | NC_019729_1_5842249_5843790 | -
D-mannose-6-phosphate aldose-ketose-isomerase | D-mannose-6-phosphate <-> D-fructose-6-phosphate | cytosol | 5.3.1.8 | NC_019729_1_4985325_4986410 | -
beta-D-Glucose 6-phosphate ketol-isomerase | beta-D-Glucose 6-phosphate <-> D-fructose-6-phosphate | cytosol | 5.3.1.9 | NC_019729_1_5842249_5843790 | -
D-Mannose 6-phosphate 1,6-phosphomutase | D-mannose-6-phosphate <-> D-Mannose1-phosphate | cytosol | 5.4.2.8, 2.7.5.7 | - | -
GTP:alpha-D-mannose-1-phosphate guanylyltransferase | GTP + D-Mannose1-phosphate -> PPi + GDP-mannose | cytosol | 2.7.7.13 | - | -
alpha-D-Glucose 6-phosphate ketol-isomerase | D-glucose-6-phosphate <-> beta-D-Glucose 6-phosphate | cytosol | 5.3.1.9 | NC_019729_1_5842249_5843790 | -
D-mannose-6-phosphate aldose-ketose-isomerase | D-mannose-6-phosphate <-> 6-O-phosphonato-beta-D-fructofuranose | cytosol | 5.3.1.8 | NC_019729_1_4985325_4986410 | -
alpha-D-Glucose 6-phosphate ketol-isomerase | 6-O-phosphonato-alpha-D-glucopyranose <-> 6-O-phosphonato-beta-D-fructofuranose | cytosol | 5.3.1.9 | NC_019729_1_5842249_5843790 | -

Genes: NC_019729_1_5842249_5843790, NC_019729_1_4985325_4986410

Subsystem: GDP-mannose biosynthesis